mcadre_results (LewisLabUCSD/iCHO3K): Folate Metabolism
Organism: Homo sapiens
50 reactions and 13 genes.

1. folate reductase (FOLR2), EC 1.5.1.3
   Folate + NADPH => 7,8-Dihydrofolate + NADP+  (cytosol)
   Genes: DHFR

2. dihydrofolate reductase (DHFR), EC 1.5.1.3
   7,8-Dihydrofolate + H+ + NADPH <=> NADP+ + 5,6,7,8-Tetrahydrofolate  (cytosol)
   Genes: DHFR

3. folylpolyglutamate synthetase (FPGS)
   4 ATP + 4 L-Glutamate + 5,6,7,8-Tetrahydrofolate => pentaglutamyl folate (THF) + 4 ADP + 4 H+ + 4 Phosphate  (cytosol)
   Genes: FPGS

4. folylpolyglutamate synthetase (FPGS2)
   pentaglutamyl folate (THF) + ATP + L-Glutamate => hexaglutamyl folate (THF) + ADP + H+ + Phosphate  (cytosol)
   Genes: FPGS

5. folylpolyglutamate synthetase (FPGS3)
   hexaglutamyl folate (THF) + ATP + L-Glutamate => heptaglutamyl folate (THF) + ADP + H+ + Phosphate  (cytosol)
   Genes: FPGS

6. formate-tetrahydrofolate ligase (FTHFL)
   ATP + Formate + 5,6,7,8-Tetrahydrofolate <=> 10-Formyltetrahydrofolate + ADP + Phosphate  (cytosol)
   Genes: (MTHFD1) or (LOC286297)

7. folylpolyglutamate synthetase (10fthf) (FPGS7)
   10-Formyltetrahydrofolate + 4 ATP + 4 L-Glutamate => 10-formyltetrahydrofolate-[Glu](5) + 4 ADP + 4 H+ + 4 Phosphate  (cytosol)
   Genes: FPGS

8. folylpolyglutamate synthetase (10fthf) (FPGS8)
   10-formyltetrahydrofolate-[Glu](5) + ATP + L-Glutamate => 10-formyltetrahydrofolate-[Glu](6) + ADP + H+ + Phosphate  (cytosol)
   Genes: FPGS

9. folylpolyglutamate synthetase (10fthf) (FPGS9)
   10-formyltetrahydrofolate-[Glu](6) + ATP + L-Glutamate => 10-formyltetrahydrofolate-[Glu](7) + ADP + H+ + Phosphate  (cytosol)
   Genes: FPGS

10. formyltetrahydrofolate dehydrogenase (FTHFDH), EC 1.5.1.6
   10-Formyltetrahydrofolate + H2O + NADP+ => CO2 + H+ + NADPH + 5,6,7,8-Tetrahydrofolate  (cytosol)
   Genes: ALDH1L1

11. methenyltetrahydrofolate cyclohydrolase (MTHFC), EC 1.5.1.15, 3.5.4.9
   H2O + 5,10-Methenyltetrahydrofolate <=> 10-Formyltetrahydrofolate + H+  (cytosol)
   Genes: (MTHFD1) or (MTHFD2P1) or (MTHFD2L)

12. folylpolyglutamate synthetase (DHF) (FPGS4)
   4 ATP + 7,8-Dihydrofolate + 4 L-Glutamate => pentaglutamyl folate (DHF) + 4 ADP + 4 H+ + 4 Phosphate  (cytosol)
   Genes: FPGS

13. folylpolyglutamate  synthetase (DHF) (FPGS5)
   pentaglutamyl folate (DHF) + ATP + L-Glutamate => haxglutamyl folate (DHF) + ADP + H+ + Phosphate  (cytosol)
   Genes: FPGS

14. folylpolyglutamate synthetase (DHF) (FPGS6)
   haxglutamyl folate (DHF) + ATP + L-Glutamate => heptaglutamyl folate (DHF) + ADP + H+ + Phosphate  (cytosol)
   Genes: FPGS

15. folylpolyglutamate synthetase (DHF), mitochondrial (FPGS4m)
   4 ATP + 7,8-Dihydrofolate + 4 L-Glutamate => pentaglutamyl folate (DHF) + 4 ADP + 4 H+ + 4 Phosphate  (mitochondrion)
   Genes: FPGS

16. folylpolyglutamate  synthetase (DHF), mitochondrial (FPGS5m)
   pentaglutamyl folate (DHF) + ATP + L-Glutamate => haxglutamyl folate (DHF) + ADP + H+ + Phosphate  (mitochondrion)
   Genes: FPGS

17. folylpolyglutamate synthetase (DHF), mitochondrial (FPGS6m)
   haxglutamyl folate (DHF) + ATP + L-Glutamate => heptaglutamyl folate (DHF) + ADP + H+ + Phosphate  (mitochondrion)
   Genes: FPGS

18. folylpolyglutamate synthetase, mitochondrial (FPGSm)
   4 ATP + 4 L-Glutamate + 5,6,7,8-Tetrahydrofolate => pentaglutamyl folate (THF) + 4 ADP + 4 H+ + 4 Phosphate  (mitochondrion)
   Genes: FPGS

19. folylpolyglutamate synthetase, mitochondrial (FPGS2m)
   pentaglutamyl folate (THF) + ATP + L-Glutamate => hexaglutamyl folate (THF) + ADP + H+ + Phosphate  (mitochondrion)
   Genes: FPGS

20. folylpolyglutamate synthetase, mitochondrial (FPGS3m)
   hexaglutamyl folate (THF) + ATP + L-Glutamate => heptaglutamyl folate (THF) + ADP + H+ + Phosphate  (mitochondrion)
   Genes: FPGS

21. formimidoyltransferase cyclodeaminase (FTCD), EC 4.3.1.4
   5-Formiminotetrahydrofolate + 2 H+ => 5,10-Methenyltetrahydrofolate + Ammonium  (cytosol)
   Genes: (FTCD) or (FTCD)

22. methylenetetrahydrofolate dehydrogenase (NADP) (MTHFD), EC 1.5.1.5
   5,10-Methylenetetrahydrofolate + NADP+ <=> 5,10-Methenyltetrahydrofolate + NADPH  (cytosol)
   Genes: MTHFD1

23. methylenetetrahydrofolate dehydrogenase (NAD) (MTHFD2), EC 1.5.1.15
   5,10-Methylenetetrahydrofolate + NAD+ <=> 5,10-Methenyltetrahydrofolate + NADH  (cytosol)
   Genes: (MTHFD2P1) or (MTHFD2L)

24. 5-formethyltetrahydrofolate cyclo-ligase (FTHFCL), EC 6.3.3.2
   5-Formyltetrahydrofolate + ATP => ADP + 5,10-Methenyltetrahydrofolate + Phosphate  (cytosol)
   Genes: MTHFS

25. formate-tetrahydrofolate ligase, mitochondrial (FTHFLm)
   ATP + Formate + 5,6,7,8-Tetrahydrofolate <=> 10-Formyltetrahydrofolate + ADP + Phosphate  (mitochondrion)
   Genes: MTHFD1L

26. folylpolyglutamate synthetase (10fthf), mitochondrial (FPGS7m)
   10-Formyltetrahydrofolate + 4 ATP + 4 L-Glutamate => 10-formyltetrahydrofolate-[Glu](5) + 4 ADP + 4 H+ + 4 Phosphate  (mitochondrion)
   Genes: FPGS

27. folylpolyglutamate synthetase (10fthf), mitochondrial (FPGS8m)
   10-formyltetrahydrofolate-[Glu](5) + ATP + L-Glutamate => 10-formyltetrahydrofolate-[Glu](6) + ADP + H+ + Phosphate  (mitochondrion)
   Genes: FPGS

28. folylpolyglutamate synthetase (10fthf), mitochondrial (FPGS9m)
   10-formyltetrahydrofolate-[Glu](6) + ATP + L-Glutamate => 10-formyltetrahydrofolate-[Glu](7) + ADP + H+ + Phosphate  (mitochondrion)
   Genes: FPGS

29. methenyltetrahydrifikate cyclohydrolase, mitochondrial (MTHFCm), EC 1.5.1.15, 3.5.4.9
   H2O + 5,10-Methenyltetrahydrofolate <=> 10-Formyltetrahydrofolate + H+  (mitochondrion)
   Genes: (MTHFD1L) or (MTHFD2)

30. Gamma-glutamyl hydrolase (10FTHF7GLU), extracellular (GGH_10FTHF7GLUe)
   10-formyltetrahydrofolate-[Glu](7) + H2O => 10-formyltetrahydrofolate-[Glu](6) + L-Glutamate  (extracellular space)
   Genes: GGH

31. Gamma-glutamyl hydrolase (10FTHF6GLU), extracellular (GGH_10FTHF6GLUe)
   10-formyltetrahydrofolate-[Glu](6) + H2O => 10-formyltetrahydrofolate-[Glu](5) + L-Glutamate  (extracellular space)
   Genes: GGH

32. Gamma-glutamyl hydrolase (10FTHF5GLU), extracellular (GGH_10FTHF5GLUe)
   10-formyltetrahydrofolate-[Glu](5) + 4 H2O => 10-Formyltetrahydrofolate + 4 L-Glutamate  (extracellular space)
   Genes: GGH

33. Gamma-glutamyl hydrolase (10FTHF7GLU), lysosomal (GGH_10FTHF7GLUl)
   10-formyltetrahydrofolate-[Glu](7) + H2O => 10-formyltetrahydrofolate-[Glu](6) + L-Glutamate  (lysosome)
   Genes: GGH

34. Gamma-glutamyl hydrolase (10FTHF6GLU), lysosomal (GGH_10FTHF6GLUl)
   10-formyltetrahydrofolate-[Glu](6) + H2O => 10-formyltetrahydrofolate-[Glu](5) + L-Glutamate  (lysosome)
   Genes: GGH

35. Gamma-glutamyl hydrolase (10FTHF5GLU), lysosomal (GGH_10FTHF5GLUl)
   10-formyltetrahydrofolate-[Glu](5) + 4 H2O => 10-Formyltetrahydrofolate + 4 L-Glutamate  (lysosome)
   Genes: GGH

36. Gamma-glutamyl hydrolase (7DHF), extracellular (GGH_7DHFe)
   heptaglutamyl folate (DHF) + H2O => haxglutamyl folate (DHF) + L-Glutamate  (extracellular space)
   Genes: GGH

37. Gamma-glutamyl hydrolase (6DHF), extracellular (GGH_6DHFe)
   haxglutamyl folate (DHF) + H2O => pentaglutamyl folate (DHF) + L-Glutamate  (extracellular space)
   Genes: GGH

38. Gamma-glutamyl hydrolase (5DHF), extracellular (GGH_5DHFe)
   pentaglutamyl folate (DHF) + 4 H2O => 7,8-Dihydrofolate + 4 L-Glutamate  (extracellular space)
   Genes: GGH

39. Gamma-glutamyl hydrolase (7DHF), lysosomal (GGH_7DHFl)
   heptaglutamyl folate (DHF) + H2O => haxglutamyl folate (DHF) + L-Glutamate  (lysosome)
   Genes: GGH

40. Gamma-glutamyl hydrolase (6DHF), lysosomal (GGH_6DHFl)
   haxglutamyl folate (DHF) + H2O => pentaglutamyl folate (DHF) + L-Glutamate  (lysosome)
   Genes: GGH

41. Gamma-glutamyl hydrolase (5DHF), lysosomal (GGH_5DHFl)
   pentaglutamyl folate (DHF) + 4 H2O => 7,8-Dihydrofolate + 4 L-Glutamate  (lysosome)
   Genes: GGH

42. Gamma-glutamyl hydrolase (7THF), extracellular (GGH_7THFe)
   heptaglutamyl folate (THF) + H2O => hexaglutamyl folate (THF) + L-Glutamate  (extracellular space)
   Genes: GGH

43. Gamma-glutamyl hydrolase (6THF), extracellular (GGH_6THFe)
   hexaglutamyl folate (THF) + H2O => pentaglutamyl folate (THF) + L-Glutamate  (extracellular space)
   Genes: GGH

44. Gamma-glutamyl hydrolase (5THF), extracellular (GGH_5THFe)
   pentaglutamyl folate (THF) + 4 H2O => 4 L-Glutamate + 5,6,7,8-Tetrahydrofolate  (extracellular space)
   Genes: GGH

45. Gamma-glutamyl hydrolase (7THF), lysosomal (GGH_7THFl)
   heptaglutamyl folate (THF) + H2O => hexaglutamyl folate (THF) + L-Glutamate  (lysosome)
   Genes: GGH

46. Gamma-glutamyl hydrolase (6THF), lysosomal (GGH_6THFl)
   hexaglutamyl folate (THF) + H2O => pentaglutamyl folate (THF) + L-Glutamate  (lysosome)
   Genes: GGH

47. Gamma-glutamyl hydrolase (5THF), lysosomal (GGH_5THFl)
   pentaglutamyl folate (THF) + 4 H2O => 4 L-Glutamate + 5,6,7,8-Tetrahydrofolate  (lysosome)
   Genes: GGH

48. methylenetetrahydrofolate dehydrogenase (NAD), mitochondrial (MTHFD2m), EC 1.5.1.15
   5,10-Methylenetetrahydrofolate + NAD+ <=> 5,10-Methenyltetrahydrofolate + NADH  (mitochondrion)
   Genes: MTHFD2

49. methylenetetrahydrofolate dehydrogenase (NADP), mitochondrial (MTHFDm), EC 1.5.1.5
   5,10-Methylenetetrahydrofolate + NADP+ <=> 5,10-Methenyltetrahydrofolate + NADPH  (mitochondrion)
   Genes: (MTHFD1L) or (MTHFD2)

50. 5,10-methylenetetrahydrofolatereductase (NADPH) (MTHFR3), EC 1.5.1.20
   2 H+ + 5,10-Methylenetetrahydrofolate + NADPH => 5-Methyltetrahydrofolate + NADP+  (cytosol)
   Genes: MTHFR

Genes: DHFR, FPGS, FTCD, MTHFS, ALDH1L1, MTHFD1, LOC286297, MTHFD1L, GGH, MTHFD2P1, MTHFD2L, MTHFD2, MTHFR